A KEGG organism pathway
Organism: Listeria monocytogenes 10403S (serotype 1/2a) (Prokaryotes > Bacteria > Bacilli > Listeria) (part 2 of 2)
Derived from the reference map by orthology, which does not show that the pathway is active here.

Further reactions
- Acyl-carrier protein + Malonyl-CoA <=> Malonyl-[acyl-carrier protein]. Malonyl-CoA + Acyl-carrier protein <=> CoA + Malonyl-[acyl-carrier protein] (R01626, EC 2.3.1.39). Catalysed by [acyl-carrier-protein] S-malonyltransferase: LMRG_00955.
- Acetyl-CoA <=> Malonyl-CoA. ATP + Acetyl-CoA + HCO3- <=> ADP + Orthophosphate + Malonyl-CoA (R00742, EC 6.4.1.2). Catalysed by acetyl-CoA carboxylase, biotin carboxylase subunit: LMRG_00807; acetyl-CoA carboxylase carboxyl transferase subunit alpha: LMRG_01395; acetyl-CoA carboxylase carboxyl transferase subunit beta: LMRG_01394; acetyl-CoA carboxylase biotin carboxyl carrier protein: LMRG_00806.
- Acetate <=> Acetyl-CoA. ATP + Acetate + CoA <=> AMP + Diphosphate + Acetyl-CoA (R00235, EC 6.2.1.1). Catalysed by acetyl-CoA synthetase: LMRG_01976.
- cis-beta-D-Glucosyl-2-hydroxycinnamate <=> cis-2-Hydroxycinnamate. cis-beta-D-Glucosyl-2-hydroxycinnamate + H2O <=> cis-2-Hydroxycinnamate + D-Glucose (R04998, EC 3.2.1.21). Catalysed by beta-glucosidase: LMRG_01916, LMRG_02542; beta-glucosidase: LMRG_00064.
- Malonyl-CoA <=> Dodecanoyl-[acyl-carrier protein]. Malonyl-CoA + Acetyl-CoA <=> Dodecanoyl-[acyl-carrier protein] (R11671). Catalysed by 3-oxoacyl-[acyl-carrier protein] reductase: LMRG_00846, LMRG_00954, LMRG_01883; enoyl-[acyl-carrier protein] reductase I: LMRG_02069; [acyl-carrier-protein] S-malonyltransferase: LMRG_00955.
- L-Aspartate <=> Oxaloacetate. L-Aspartate + 2-Oxoglutarate <=> Oxaloacetate + L-Glutamate (R00355, EC 2.6.1.1). Catalysed by aspartate aminotransferase: LMRG_01044.
- Phosphoenolpyruvate + Glycerone <=> Pyruvate + Glycerone phosphate (R01012, EC 2.7.1.121). Catalysed by phosphoenolpyruvate---glycerone phosphotransferase subunit DhaK: LMRG_00039, LMRG_02002.
- sn-Glycerol 1-phosphate <=> Heptaprenylglyceryl phosphate. sn-Glycerol 1-phosphate + all-trans-Heptaprenyl diphosphate <=> Heptaprenylglyceryl phosphate + Diphosphate (R12699, EC 2.5.1.-). Catalysed by heptaprenylglyceryl phosphate synthase: LMRG_02511.
- Heptaprenylglycerol <=> Diacetylheptaprenylglycerol. Heptaprenylglycerol + 2 Acetyl-CoA <=> Diacetylheptaprenylglycerol + 2 CoA (R12701, EC 2.3.1.-). Catalysed by heptaprenylglycerol acetyltransferase: LMRG_01768.
- Pyruvate <=> Phosphoenolpyruvate. ATP + Pyruvate <=> ADP + Phosphoenolpyruvate (R00200, EC 2.7.1.40). Catalysed by pyruvate kinase: LMRG_01397.
- Pyruvate <=> Acetyl-CoA. Pyruvate + CoA + NAD+ <=> Acetyl-CoA + CO2 + NADH + H+ (R00209, EC 1.2.1.104). Catalysed by pyruvate dehydrogenase E1 component subunit alpha: LMRG_00514; pyruvate dehydrogenase E1 component subunit beta: LMRG_00515; dihydrolipoyl dehydrogenase: LMRG_00517, LMRG_00821; pyruvate dehydrogenase E2 component (dihydrolipoyllysine-residue acetyltransferase): LMRG_00516.
- Pyruvate <=> Acetyl-CoA. 2 Reduced ferredoxin + Acetyl-CoA + CO2 + 2 H+ <=> 2 Oxidized ferredoxin + Pyruvate + CoA (R01196, EC 1.2.7.1). Catalysed by pyruvate-ferredoxin/flavodoxin oxidoreductase: LMRG_02252.
- L-Tyrosine <=> 3-(4-Hydroxyphenyl)pyruvate. L-Tyrosine + 2-Oxoglutarate <=> 3-(4-Hydroxyphenyl)pyruvate + L-Glutamate (R00734, EC 2.6.1.1, 2.6.1.9). Catalysed by aspartate aminotransferase: LMRG_01044; histidinol-phosphate aminotransferase: LMRG_01072.
- Dimethylallyl diphosphate <=> tRNA containing 6-isopentenyladenosine. Dimethylallyl diphosphate + tRNA adenine <=> Diphosphate + tRNA containing 6-isopentenyladenosine (R01122, EC 2.5.1.75). Catalysed by tRNA dimethylallyltransferase: LMRG_00744.
- Dimethylallyl diphosphate <=> 1-Hydroxy-2-methyl-2-butenyl 4-diphosphate. Dimethylallyl diphosphate + 2 Oxidized ferredoxin + H2O <=> 1-Hydroxy-2-methyl-2-butenyl 4-diphosphate + 2 Reduced ferredoxin + 2 H+ (R08210, EC 1.17.7.4). Catalysed by 4-hydroxy-3-methylbut-2-en-1-yl diphosphate reductase: LMRG_00903.
- Menaquinone <=> Menaquinol. Menaquinone + H+ + NADH <=> Menaquinol + NAD+ (R02964, EC 1.6.5.2). Catalysed by NAD(P)H dehydrogenase (quinone): LMRG_02813; NAD(P)H dehydrogenase (quinone): LMRG_00129.
- Phylloquinol <=> Phylloquinone. Phylloquinone + NADH + H+ <=> Phylloquinol + NAD+ (R03816, EC 1.6.5.2). Catalysed by NAD(P)H dehydrogenase (quinone): LMRG_02813; NAD(P)H dehydrogenase (quinone): LMRG_00129.
- (S)-2-Acetolactate <=> (R)-Acetoin. (S)-2-Acetolactate <=> (R)-Acetoin + CO2 (R02948, EC 4.1.1.5). Catalysed by acetolactate decarboxylase: LMRG_01140.
- 2-Oxoglutarate <=> Succinyl-CoA. 2-Oxoglutarate + CoA + NAD+ <=> Succinyl-CoA + CO2 + NADH + H+ (R08549, EC 1.2.1.105). Catalysed by dihydrolipoyl dehydrogenase: LMRG_00517, LMRG_00821.
- L-Glutamate <=> 2-Oxoglutarate. 2 L-Glutamate + NADP+ <=> L-Glutamine + 2-Oxoglutarate + NADPH + H+ (R00114, EC 1.4.1.13). Catalysed by glutamate synthase (NADPH) large chain: LMRG_02537; glutamate synthase (NADPH) small chain: LMRG_02538.
- L-Glutamate <=> L-Glutamyl 5-phosphate. ATP + L-Glutamate <=> ADP + L-Glutamyl 5-phosphate (R00239, EC 2.7.2.11). Catalysed by glutamate 5-kinase: LMRG_00709.
- L-Glutamate <=> N-Acetyl-L-glutamate. Acetyl-CoA + L-Glutamate <=> CoA + N-Acetyl-L-glutamate (R00259, EC 2.3.1.1). Catalysed by glutamate N-acetyltransferase / amino-acid N-acetyltransferase: LMRG_01377.
- N-Acetyl-L-glutamate <=> N-Acetyl-L-glutamate 5-phosphate. ATP + N-Acetyl-L-glutamate <=> ADP + N-Acetyl-L-glutamate 5-phosphate (R02649, EC 2.7.2.8). Catalysed by acetylglutamate kinase: LMRG_01378.
- Uroporphyrinogen I <=> Coproporphyrinogen I. Uroporphyrinogen I <=> Coproporphyrinogen I + 4 CO2 (R04972, EC 4.1.1.37). Catalysed by uroporphyrinogen decarboxylase: LMRG_01620.
- Coproporphyrinogen III <=> Coproporphyrin III. Coproporphyrinogen III + 3 Oxygen <=> Coproporphyrin III + 3 Hydrogen peroxide (R04178, EC 1.3.3.15). Catalysed by protoporphyrinogen/coproporphyrinogen III oxidase: LMRG_02308.
- Heme <=> Heme O. Heme + H2O + trans,trans-Farnesyl diphosphate <=> Heme O + Diphosphate (R07411, EC 2.5.1.141). Catalysed by heme o synthase: LMRG_01207.
- Heme O <=> Heme A. Heme O + H2O + 2 Acceptor <=> Heme A + 2 Reduced acceptor (R07412, EC 1.17.99.9). Catalysed by heme a synthase: LMRG_01208.
- Heme <=> 5-Oxo-delta-bilirubin. Heme + 5 Reduced acceptor + 4 Oxygen <=> 5-Oxo-delta-bilirubin + Fe2+ + Formaldehyde + 5 Acceptor + 4 H2O (R10468, EC 1.14.99.48). Catalysed by heme oxygenase (staphylobilin-producing): LMRG_00165.
- 3-Phospho-D-glycerate <=> 3-Phospho-D-glyceroyl phosphate. ATP + 3-Phospho-D-glycerate <=> ADP + 3-Phospho-D-glyceroyl phosphate (R01512, EC 2.7.2.3). Catalysed by phosphoglycerate kinase: LMRG_01790.
- 3-Phospho-D-glycerate <=> 3-Phosphonooxypyruvate. 3-Phospho-D-glycerate + NAD+ <=> 3-Phosphonooxypyruvate + NADH + H+ (R01513, EC 1.1.1.95). Catalysed by D-3-phosphoglycerate dehydrogenase / 2-oxoglutarate reductase: LMRG_02985.
- L-Serine <=> Pyruvate. L-Serine <=> Pyruvate + Ammonia (R00220, EC 4.3.1.17, 4.3.1.19). Catalysed by L-serine dehydratase: LMRG_00959, LMRG_00960; threonine dehydratase: LMRG_01139.
- O-Phospho-L-serine <=> 3-Phosphonooxypyruvate. O-Phospho-L-serine + 2-Oxoglutarate <=> 3-Phosphonooxypyruvate + L-Glutamate (R04173, EC 2.6.1.52). Catalysed by phosphoserine aminotransferase: LMRG_01873.
- L-Cystathionine <=> L-Homocysteine. L-Cystathionine + H2O <=> L-Homocysteine + Ammonia + Pyruvate (R01286, EC 4.4.1.13). Catalysed by cysteine-S-conjugate beta-lyase: LMRG_01288; cysteine-S-conjugate beta-lyase: LMRG_02715.
- L-Homocysteine <=> L-Methionine. 5-Methyltetrahydrofolate + L-Homocysteine <=> Tetrahydrofolate + L-Methionine (R00946, EC 2.1.1.13). Catalysed by methionine synthase / methylenetetrahydrofolate reductase (NADH): LMRG_01289.
- 2-(2'-Methylthio)ethylmalic acid <=> 3-(2'-Methylthio)ethylmalic acid (R08620, EC 4.2.1.170). Catalysed by 3-isopropylmalate/(R)-2-methylmalate dehydratase large subunit: LMRG_01137.
- 2-Oxo-5-methylthiopentanoic acid <=> Homomethionine. 2-Oxo-5-methylthiopentanoic acid + L-Amino acid <=> Homomethionine + 2-Oxo acid (R08622, EC 2.6.1.-). Catalysed by branched-chain amino acid aminotransferase: LMRG_02078.
- L-Homocysteine <=> L-Methionine. 5-Methyltetrahydropteroyltri-L-glutamate + L-Homocysteine <=> Tetrahydropteroyltri-L-glutamate + L-Methionine (R04405, EC 2.1.1.14). Catalysed by 5-methyltetrahydropteroyltriglutamate--homocysteine methyltransferase: LMRG_01286.
- D-Glycerate <=> 2-Phospho-D-glycerate. D-Glycerate + ATP <=> 2-Phospho-D-glycerate + ADP (R08572, EC 2.7.1.165). Catalysed by glycerate 2-kinase: LMRG_01866, LMRG_01960.
- 2-Phospho-D-glycerate <=> Phosphoenolpyruvate. 2-Phospho-D-glycerate <=> Phosphoenolpyruvate + H2O (R00658, EC 4.2.1.11). Catalysed by enolase 1/2/3: LMRG_01793.
- 2-Phospho-D-glycerate <=> 3-Phospho-D-glycerate (R01518, EC 5.4.2.11, 5.4.2.12). Catalysed by 2,3-bisphosphoglycerate-dependent phosphoglycerate mutase: LMRG_01627; 2,3-bisphosphoglycerate-independent phosphoglycerate mutase: LMRG_01792.
- Ammonia <=> Carbamoyl phosphate. ATP + Ammonia + HCO3- <=> ADP + Carbamoyl phosphate + H2O (R00150, EC 2.7.2.2). Catalysed by carbamate kinase: LMRG_02468.
- Ammonia <=> L-Glutamine. L-Glutamine + H2O <=> L-Glutamate + Ammonia (R00256, EC 3.5.1.2, 6.3.5.5). Catalysed by carbamoyl-phosphate synthase large subunit: LMRG_00982; carbamoyl-phosphate synthase small subunit: LMRG_00983; phosphoribosylformylglycinamidine synthase subunit PurQ / glutaminase: LMRG_02501.
- L-Proline <=> (S)-1-Pyrroline-5-carboxylate. L-Proline + NAD+ <=> (S)-1-Pyrroline-5-carboxylate + NADH + H+ (R01248, EC 1.5.1.2). Catalysed by pyrroline-5-carboxylate reductase: LMRG_00089, LMRG_00839.
- L-Proline <=> (S)-1-Pyrroline-5-carboxylate. L-Proline + NADP+ <=> (S)-1-Pyrroline-5-carboxylate + NADPH + H+ (R01251, EC 1.5.1.2). Catalysed by pyrroline-5-carboxylate reductase: LMRG_00089, LMRG_00839.
- ATP + Glycerol <=> ADP + sn-Glycerol 3-phosphate (R00847, EC 2.7.1.30). Catalysed by glycerol kinase: LMRG_00495, LMRG_01432.
- Links Glycerol and Glycerone. Glycerol + NAD+ <=> Glycerone + NADH + H+ (R01034, EC 1.1.1.6). Catalysed by glycerol dehydrogenase: LMRG_00035.
- Phosphatidate <=> CDP-diacylglycerol. CTP + Phosphatidate <=> Diphosphate + CDP-diacylglycerol (R01799, EC 2.7.7.41). Catalysed by phosphatidate cytidylyltransferase: LMRG_00766.
- Phosphatidate <=> 1-Acyl-sn-glycerol 3-phosphate. Phosphatidate + CoA <=> 1-Acyl-sn-glycerol 3-phosphate + Acyl-CoA (R02241, EC 2.3.1.51). Catalysed by 1-acyl-sn-glycerol-3-phosphate acyltransferase: LMRG_01319.
- Phosphatidylcholine <=> 1,2-Diacyl-sn-glycerol. Phosphatidylcholine + H2O <=> 1,2-Diacyl-sn-glycerol + Choline phosphate (R01312, EC 3.1.4.3). Catalysed by phospholipase C: LMRG_02627.
- 1,2-Diacyl-sn-glycerol <=> Phosphatidate. ATP + 1,2-Diacyl-sn-glycerol <=> ADP + Phosphatidate (R02240, EC 2.7.1.107). Catalysed by diacylglycerol kinase (ATP): LMRG_02518.
- Phosphatidylethanolamine <=> 1,2-Diacyl-sn-glycerol. Phosphatidylethanolamine + H2O <=> 1,2-Diacyl-sn-glycerol + Ethanolamine phosphate (R02052, EC 3.1.4.3). Catalysed by phospholipase C: LMRG_02627.
- ADP <=> ATP. ATP + NDP <=> ADP + Nucleoside triphosphate (R00331, EC 2.7.4.6). Catalysed by nucleoside-diphosphate kinase: LMRG_01076.
- L-Glutamate 5-semialdehyde <=> L-Glutamyl 5-phosphate. L-Glutamate 5-semialdehyde + Orthophosphate + NADP+ <=> L-Glutamyl 5-phosphate + NADPH + H+ (R03313, EC 1.2.1.41). Catalysed by glutamate-5-semialdehyde dehydrogenase: LMRG_00708.
- N-Acetyl-L-glutamate 5-semialdehyde <=> N-Acetyl-L-glutamate 5-phosphate. N-Acetyl-L-glutamate 5-semialdehyde + Orthophosphate + NADP+ <=> N-Acetyl-L-glutamate 5-phosphate + NADPH + H+ (R03443, EC 1.2.1.38). Catalysed by N-acetyl-gamma-glutamyl-phosphate reductase: LMRG_01376.
- sn-Glycerol 3-phosphate <=> Glycerone phosphate. sn-Glycerol 3-phosphate + NAD+ <=> Glycerone phosphate + NADH + H+ (R00842, EC 1.1.1.94). Catalysed by glycerol-3-phosphate dehydrogenase (NAD(P)+): LMRG_01083.
- sn-Glycerol 3-phosphate <=> Glycerone phosphate. sn-Glycerol 3-phosphate + NADP+ <=> Glycerone phosphate + NADPH + H+ (R00844, EC 1.1.1.94). Catalysed by glycerol-3-phosphate dehydrogenase (NAD(P)+): LMRG_01083.
- sn-Glycerol 3-phosphate <=> Glycerone phosphate. sn-Glycerol 3-phosphate + FAD <=> Glycerone phosphate + FADH2 (R00848, EC 1.1.5.3). Catalysed by glycerol-3-phosphate dehydrogenase: LMRG_00743.
- sn-Glycerol 3-phosphate <=> 1-Acyl-sn-glycerol 3-phosphate. Acyl phosphate + sn-Glycerol 3-phosphate <=> 1-Acyl-sn-glycerol 3-phosphate + Orthophosphate (R12241, EC 2.3.1.275). Catalysed by acyl phosphate:glycerol-3-phosphate acyltransferase: LMRG_00734.
- D-Ribulose 5-phosphate <=> D-Xylulose 5-phosphate (R01529, EC 5.1.3.1). Catalysed by ribulose-phosphate 3-epimerase: LMRG_00180, LMRG_00186, LMRG_00423, LMRG_00965, LMRG_02204, LMRG_02206.
- 2-Polyprenyl-6-methoxy-1,4-benzoquinone <=> 2-Polyprenyl-3-methyl-6-methoxy-1,4-benzoquinone. 2-Polyprenyl-6-methoxy-1,4-benzoquinone + S-Adenosyl-L-methionine <=> 2-Polyprenyl-3-methyl-6-methoxy-1,4-benzoquinone + S-Adenosyl-L-homocysteine (R08774). Catalysed by demethylmenaquinone methyltransferase / 2-methoxy-6-polyprenyl-1,4-benzoquinol methylase: LMRG_01078.
- D-Fructose 6-phosphate <=> D-Fructose 1,6-bisphosphate. ATP + D-Fructose 6-phosphate <=> ADP + D-Fructose 1,6-bisphosphate (R00756, EC 2.7.1.11). Catalysed by 6-phosphofructokinase 1: LMRG_01396.
- D-Fructose 1,6-bisphosphate <=> Glycerone phosphate + D-Glyceraldehyde 3-phosphate (R01068, EC 4.1.2.13). Catalysed by fructose-bisphosphate aldolase, class II: LMRG_00050, LMRG_02806, LMRG_02807.
- D-Glyceraldehyde 3-phosphate <=> Glycerone phosphate (R01015, EC 5.3.1.1). Catalysed by triosephosphate isomerase (TIM): LMRG_00037, LMRG_01791.
- D-Glyceraldehyde 3-phosphate <=> 3-Phospho-D-glyceroyl phosphate. D-Glyceraldehyde 3-phosphate + Orthophosphate + NAD+ <=> 3-Phospho-D-glyceroyl phosphate + NADH + H+ (R01061, EC 1.2.1.12). Catalysed by glyceraldehyde 3-phosphate dehydrogenase (phosphorylating): LMRG_01789.
- D-Glyceraldehyde 3-phosphate + D-Fructose 6-phosphate <=> D-Erythrose 4-phosphate + D-Xylulose 5-phosphate. D-Fructose 6-phosphate + D-Glyceraldehyde 3-phosphate <=> D-Erythrose 4-phosphate + D-Xylulose 5-phosphate (R01067, EC 2.2.1.1). Catalysed by transketolase: LMRG_00033, LMRG_00493, LMRG_00494, LMRG_00755, LMRG_02205.
- D-Glyceraldehyde 3-phosphate + Sedoheptulose 7-phosphate <=> D-Xylulose 5-phosphate + D-Ribose 5-phosphate. Sedoheptulose 7-phosphate + D-Glyceraldehyde 3-phosphate <=> D-Ribose 5-phosphate + D-Xylulose 5-phosphate (R01641, EC 2.2.1.1). Catalysed by transketolase: LMRG_00033, LMRG_00493, LMRG_00494, LMRG_00755, LMRG_02205.
- D-Ribose 5-phosphate <=> 5-Phospho-alpha-D-ribose 1-diphosphate. ATP + D-Ribose 5-phosphate <=> AMP + 5-Phospho-alpha-D-ribose 1-diphosphate (R01049, EC 2.7.6.1). Catalysed by ribose-phosphate pyrophosphokinase: LMRG_00190, LMRG_02621.
- D-Ribose 5-phosphate <=> D-Ribulose 5-phosphate (R01056, EC 5.3.1.6). Catalysed by ribose 5-phosphate isomerase A: LMRG_02075; ribose 5-phosphate isomerase B: LMRG_00036, LMRG_00179, LMRG_00424, LMRG_02207, LMRG_02219.
- D-Glyceraldehyde 3-phosphate + Sedoheptulose 7-phosphate <=> D-Erythrose 4-phosphate + D-Fructose 6-phosphate. Sedoheptulose 7-phosphate + D-Glyceraldehyde 3-phosphate <=> D-Erythrose 4-phosphate + D-Fructose 6-phosphate (R08575, EC 2.2.1.2). Catalysed by transaldolase: LMRG_00034, LMRG_01953.
- D-Fructose 6-phosphate <=> D-Fructose 1,6-bisphosphate. D-Fructose 1,6-bisphosphate + H2O <=> D-Fructose 6-phosphate + Orthophosphate (R00762, EC 3.1.3.11). Catalysed by fructose-1,6-bisphosphatase III: LMRG_02253.
- 2-Oxoadipate <=> Glutaryl-CoA. 2-Oxoadipate + CoA + NAD+ <=> Glutaryl-CoA + CO2 + NADH + H+ (R01933, EC 1.2.1.-). Catalysed by dihydrolipoyl dehydrogenase: LMRG_00517, LMRG_00821.
- Indole <=> L-Tryptophan. L-Serine + Indole <=> L-Tryptophan + H2O (R00674, EC 4.2.1.20). Catalysed by tryptophan synthase alpha chain: LMRG_01339; tryptophan synthase beta chain: LMRG_01338.
- 2,3,4,5-Tetrahydrodipicolinate <=> N-Acetyl-L-2-amino-6-oxopimelate. 2,3,4,5-Tetrahydrodipicolinate + Acetyl-CoA + H2O <=> N-Acetyl-L-2-amino-6-oxopimelate + CoA (R04364, EC 2.3.1.89). Catalysed by tetrahydrodipicolinate N-acetyltransferase: LMRG_02111.
- L-Arginine <=> L-Citrulline. L-Arginine + H2O <=> L-Citrulline + Ammonia (R00552, EC 3.5.3.6). Catalysed by arginine deiminase: LMRG_02472.
- Agmatine <=> N-Carbamoylputrescine. Agmatine + H2O <=> N-Carbamoylputrescine + Ammonia (R01416, EC 3.5.3.12). Catalysed by agmatine deiminase: LMRG_02467, LMRG_02469.
- Prephenate <=> 3-(4-Hydroxyphenyl)pyruvate. Prephenate + NAD+ <=> 3-(4-Hydroxyphenyl)pyruvate + CO2 + NADH + H+ (R01728, EC 1.3.1.12). Catalysed by prephenate dehydrogenase: LMRG_01071.
- Isocitrate <=> Oxalosuccinate. Isocitrate + NADP+ <=> Oxalosuccinate + NADPH + H+ (R01899, EC 1.1.1.42). Catalysed by isocitrate dehydrogenase: LMRG_01401.
- Oxalosuccinate <=> 2-Oxoglutarate. Oxalosuccinate <=> 2-Oxoglutarate + CO2 (R00268, EC 1.1.1.42). Catalysed by isocitrate dehydrogenase: LMRG_01401.
- (S)-Malate <=> Fumarate. (S)-Malate <=> Fumarate + H2O (R01082, EC 4.2.1.2). Catalysed by fumarate hydratase, class II: LMRG_01607.
- D-Glucose 1-phosphate <=> alpha-D-Glucose 6-phosphate (R00959, EC 5.4.2.2). Catalysed by phosphoglucomutase: LMRG_01773.
- alpha-D-Glucose 6-phosphate <=> beta-D-Glucose 6-phosphate (R02739, EC 5.3.1.9). Catalysed by glucose-6-phosphate isomerase: LMRG_02712.
- beta-D-Glucose 6-phosphate <=> D-Glucono-1,5-lactone 6-phosphate. beta-D-Glucose 6-phosphate + NADP+ <=> D-Glucono-1,5-lactone 6-phosphate + NADPH + H+ (R02736, EC 1.1.1.363, 1.1.1.49). Catalysed by glucose-6-phosphate 1-dehydrogenase: LMRG_02980.
- D-Glucono-1,5-lactone 6-phosphate <=> 6-Phospho-D-gluconate. D-Glucono-1,5-lactone 6-phosphate + H2O <=> 6-Phospho-D-gluconate (R02035, EC 3.1.1.31). Catalysed by 6-phosphogluconolactonase: LMRG_00240.
- 6-Phospho-D-gluconate <=> D-Ribulose 5-phosphate. 6-Phospho-D-gluconate + NADP+ <=> D-Ribulose 5-phosphate + CO2 + NADPH + H+ (R01528, EC 1.1.1.44). Catalysed by 6-phosphogluconate dehydrogenase: LMRG_00828.
- 6-Phospho-D-gluconate <=> D-Ribulose 5-phosphate. 6-Phospho-D-gluconate + NAD+ <=> D-Ribulose 5-phosphate + CO2 + NADH + H+ (R10221, EC 1.1.1.343). Catalysed by 6-phosphogluconate dehydrogenase: LMRG_00828.
- beta-D-Glucose 6-phosphate <=> D-Glucono-1,5-lactone 6-phosphate. beta-D-Glucose 6-phosphate + NAD+ <=> D-Glucono-1,5-lactone 6-phosphate + NADH + H+ (R10907, EC 1.1.1.363). Catalysed by glucose-6-phosphate 1-dehydrogenase: LMRG_02980.
- alpha-D-Glucose 6-phosphate <=> beta-D-Fructose 6-phosphate (R02740, EC 5.3.1.9). Catalysed by glucose-6-phosphate isomerase: LMRG_02712.
- alpha-D-Glucose 6-phosphate <=> D-Fructose 6-phosphate (R13199, EC 5.3.1.9). Catalysed by glucose-6-phosphate isomerase: LMRG_02712.
- D-Glucose 1-phosphate <=> D-Glucose 6-phosphate (R08639, EC 5.4.2.2). Catalysed by phosphoglucomutase: LMRG_01773.
- D-Glucose 6-phosphate <=> D-Glucose. ATP + D-Glucose <=> ADP + D-Glucose 6-phosphate (R00299, EC 2.7.1.2). Catalysed by glucokinase: LMRG_00789.
- D-Gluconic acid <=> 6-Phospho-D-gluconate. ATP + D-Gluconic acid <=> ADP + 6-Phospho-D-gluconate (R01737, EC 2.7.1.12). Catalysed by gluconokinase: LMRG_01984.
- D-Glucose 6-phosphate <=> D-Fructose 6-phosphate (R00771, EC 5.3.1.9). Catalysed by glucose-6-phosphate isomerase: LMRG_02712.
- 1D-myo-Inositol 3-phosphate <=> myo-Inositol. 1D-myo-Inositol 3-phosphate + H2O <=> myo-Inositol + Orthophosphate (R01187, EC 3.1.3.25). Catalysed by myo-inositol-1(or 4)-monophosphatase: LMRG_00528.
- Starch <=> Maltose + Dextrin. Starch <=> Dextrin + Maltose (R02112, EC 3.2.1.133). Catalysed by cyclomaltodextrinase / maltogenic alpha-amylase / neopullulanase: LMRG_01280.
- Maltodextrin <=> Maltose. Maltodextrin + H2O <=> Maltose (R11262, EC 3.2.1.133). Catalysed by cyclomaltodextrinase / maltogenic alpha-amylase / neopullulanase: LMRG_01280.
- L-Homoserine <=> O-Succinyl-L-homoserine. Succinyl-CoA + L-Homoserine <=> CoA + O-Succinyl-L-homoserine (R01777, EC 2.3.1.46). Catalysed by homoserine O-acetyltransferase/O-succinyltransferase: LMRG_00276.
- O-Succinyl-L-homoserine <=> Succinate + L-Cystathionine. O-Succinyl-L-homoserine + L-Cysteine <=> L-Cystathionine + Succinate (R03260, EC 2.5.1.48). Catalysed by cystathionine gamma-synthase: LMRG_01287.
- L-Threonine <=> 2-Oxobutanoate. L-Threonine <=> 2-Oxobutanoate + Ammonia (R00996, EC 4.3.1.19). Catalysed by threonine dehydratase: LMRG_01139.
- Penicillin <=> 6-Aminopenicillanate. Penicillin + H2O <=> Carboxylate + 6-Aminopenicillanate (R02170, EC 3.5.1.11). Catalysed by penicillin V amidase: LMRG_00138.
- Fe-coproporphyrin III <=> Coproporphyrin III. Fe-coproporphyrin III + 2 H+ <=> Coproporphyrin III + Fe2+ (R11329, EC 4.99.1.9). Catalysed by protoporphyrin/coproporphyrin ferrochelatase: LMRG_01621.
- Aminofructose 6-phosphate <=> Iminoerythrose 4-phosphate. Aminofructose 6-phosphate + D-Ribose 5-phosphate <=> Iminoerythrose 4-phosphate + Sedoheptulose 7-phosphate (R06590, EC 2.2.1.1). Catalysed by transketolase: LMRG_00033, LMRG_00493, LMRG_00494, LMRG_00755, LMRG_02205.
- AMP <=> ADP. ATP + AMP <=> 2 ADP (R00127, EC 2.7.4.3). Catalysed by adenylate kinase: LMRG_02155.
- IMP <=> 1-(5'-Phosphoribosyl)-5-formamido-4-imidazolecarboxamide. IMP + H2O <=> 1-(5'-Phosphoribosyl)-5-formamido-4-imidazolecarboxamide (R01127, EC 3.5.4.10). Catalysed by phosphoribosylaminoimidazolecarboxamide formyltransferase / IMP cyclohydrolase: LMRG_02506.
- IMP <=> Xanthosine 5'-phosphate. IMP + NAD+ + H2O <=> Xanthosine 5'-phosphate + NADH + H+ (R01130, EC 1.1.1.205). Catalysed by IMP dehydrogenase: LMRG_01938, LMRG_02381.
- Xanthosine 5'-phosphate <=> Xanthine. Xanthosine 5'-phosphate + Diphosphate <=> Xanthine + 5-Phospho-alpha-D-ribose 1-diphosphate (R02142, EC 2.4.2.22, 2.4.2.8). Catalysed by xanthine phosphoribosyltransferase: LMRG_01032; bifunctional protein TilS/HprT: LMRG_02641.
- Xanthosine 5'-phosphate <=> Xanthosine. Xanthosine 5'-phosphate + H2O <=> Xanthosine + Orthophosphate (R02719, EC 3.1.3.5). Catalysed by 5'-nucleotidase: LMRG_02379.
- Xanthosine <=> Xanthine. Xanthosine + Orthophosphate <=> Xanthine + alpha-D-Ribose 1-phosphate (R02297, EC 2.4.2.1). Catalysed by purine-nucleoside phosphorylase: LMRG_01100; purine-nucleoside phosphorylase: LMRG_01003.
- L-Asparagine <=> L-Aspartate. L-Asparagine + H2O <=> L-Aspartate + Ammonia (R00485, EC 3.5.1.1). Catalysed by L-asparaginase: LMRG_01087.
- L-Asparagine <=> L-Aspartate. ATP + L-Aspartate + L-Glutamine + H2O <=> AMP + Diphosphate + L-Asparagine + L-Glutamate (R00578, EC 6.3.5.4). Catalysed by asparagine synthase (glutamine-hydrolysing): LMRG_01304.
- (S)-Lactate <=> Pyruvate. (S)-Lactate + NAD+ <=> Pyruvate + NADH + H+ (R00703, EC 1.1.1.27). Catalysed by L-lactate dehydrogenase: LMRG_01300, LMRG_01436, LMRG_02632.
- Ethanol <=> Acetaldehyde. Ethanol + NAD+ <=> Acetaldehyde + NADH + H+ (R00754, EC 1.1.1.1). Catalysed by acetaldehyde dehydrogenase / alcohol dehydrogenase: LMRG_01332.
- 5-Phosphoribosylamine <=> 5-Phospho-alpha-D-ribose 1-diphosphate. 5-Phosphoribosylamine + Diphosphate + L-Glutamate <=> L-Glutamine + 5-Phospho-alpha-D-ribose 1-diphosphate + H2O (R01072, EC 2.4.2.14). Catalysed by amidophosphoribosyltransferase: LMRG_02503.
- L-Leucine <=> 4-Methyl-2-oxopentanoate. L-Leucine + 2-Oxoglutarate <=> 4-Methyl-2-oxopentanoate + L-Glutamate (R01090, EC 2.6.1.42). Catalysed by branched-chain amino acid aminotransferase: LMRG_02078.
- alpha-D-Glucose <=> beta-D-Glucose (R01602, EC 5.1.3.3). Catalysed by aldose 1-epimerase: LMRG_01772.
- beta-D-Glucose <=> beta-D-Glucose 6-phosphate. ATP + beta-D-Glucose <=> ADP + beta-D-Glucose 6-phosphate (R01600, EC 2.7.1.2). Catalysed by glucokinase: LMRG_00789.
- Apo-[acyl-carrier protein] <=> Acyl-carrier protein. CoA + Apo-[acyl-carrier protein] <=> Adenosine 3',5'-bisphosphate + Acyl-carrier protein (R01625, EC 2.7.8.7). Catalysed by holo-[acyl-carrier protein] synthase: LMRG_02309.
- alpha-D-Glucose <=> alpha-D-Glucose 6-phosphate. ATP + alpha-D-Glucose <=> ADP + alpha-D-Glucose 6-phosphate (R01786, EC 2.7.1.2). Catalysed by glucokinase: LMRG_00789.
- N-Acetylornithine <=> N-Acetyl-L-glutamate 5-semialdehyde. N-Acetylornithine + 2-Oxoglutarate <=> N-Acetyl-L-glutamate 5-semialdehyde + L-Glutamate (R02283, EC 2.6.1.11). Catalysed by acetylornithine/N-succinyldiaminopimelate aminotransferase: LMRG_01379.
- Prunasin <=> Mandelonitrile. Prunasin + H2O <=> Mandelonitrile + D-Glucose (R02558, EC 3.2.1.21). Catalysed by beta-glucosidase: LMRG_01916, LMRG_02542; beta-glucosidase: LMRG_00064.
- N6-Acetyl-LL-2,6-diaminoheptanedioate <=> LL-2,6-Diaminoheptanedioate. N6-Acetyl-LL-2,6-diaminoheptanedioate + H2O <=> Acetate + LL-2,6-Diaminoheptanedioate (R02733, EC 3.5.1.47). Catalysed by N-acetyldiaminopimelate deacetylase: LMRG_02112.
- Prunasin <=> Amygdalin. Prunasin + D-Glucose <=> Amygdalin + H2O (R02985, EC 3.2.1.21). Catalysed by beta-glucosidase: LMRG_01916, LMRG_02542; beta-glucosidase: LMRG_00064.
- Links (S)-2-Methylbutanoyl-CoA and CoA. (S)-2-Methylbutanoyl-CoA + Enzyme N6-(dihydrolipoyl)lysine <=> CoA + [Dihydrolipoyllysine-residue (2-methylpropanoyl)transferase] S-(2-methylbutanoyl)dihydrolipoyllysine (R03174, EC 2.3.1.168). Catalysed by 2-oxoisovalerate dehydrogenase E2 component (dihydrolipoyl transacylase): LMRG_00824.
- 5-Phosphoribosylamine <=> 5'-Phosphoribosylglycinamide. ATP + 5-Phosphoribosylamine + Glycine <=> ADP + Orthophosphate + 5'-Phosphoribosylglycinamide (R04144, EC 6.3.4.13). Catalysed by phosphoribosylamine---glycine ligase: LMRG_02507.
- 5'-Phosphoribosylglycinamide <=> 5'-Phosphoribosyl-N-formylglycinamide. 10-Formyltetrahydrofolate + 5'-Phosphoribosylglycinamide <=> Tetrahydrofolate + 5'-Phosphoribosyl-N-formylglycinamide (R04325, EC 2.1.2.2). Catalysed by phosphoribosylglycinamide formyltransferase 1: LMRG_02505.
- 5'-Phosphoribosyl-N-formylglycinamide <=> 2-(Formamido)-N1-(5'-phosphoribosyl)acetamidine. ATP + 5'-Phosphoribosyl-N-formylglycinamide + L-Glutamine + H2O <=> ADP + Orthophosphate + 2-(Formamido)-N1-(5'-phosphoribosyl)acetamidine + L-Glutamate (R04463, EC 6.3.5.3). Catalysed by phosphoribosylformylglycinamidine synthase subunit PurS: LMRG_02500; phosphoribosylformylglycinamidine synthase subunit PurQ / glutaminase: LMRG_02501; phosphoribosylformylglycinamidine synthase subunit PurL: LMRG_02502.
- 2-(Formamido)-N1-(5'-phosphoribosyl)acetamidine <=> Aminoimidazole ribotide. ATP + 2-(Formamido)-N1-(5'-phosphoribosyl)acetamidine <=> ADP + Orthophosphate + Aminoimidazole ribotide (R04208, EC 6.3.3.1). Catalysed by phosphoribosylformylglycinamidine cyclo-ligase: LMRG_02504.
- Aminoimidazole ribotide <=> 5-Carboxyamino-1-(5-phospho-D-ribosyl)imidazole. ATP + Aminoimidazole ribotide + HCO3- <=> ADP + Orthophosphate + 5-Carboxyamino-1-(5-phospho-D-ribosyl)imidazole (R07404, EC 6.3.4.18). Catalysed by 5-(carboxyamino)imidazole ribonucleotide synthase: LMRG_02497.
- 5-Carboxyamino-1-(5-phospho-D-ribosyl)imidazole <=> 1-(5-Phospho-D-ribosyl)-5-amino-4-imidazolecarboxylate (R07405, EC 5.4.99.18). Catalysed by 5-(carboxyamino)imidazole ribonucleotide mutase: LMRG_02496.
- 1-(5-Phospho-D-ribosyl)-5-amino-4-imidazolecarboxylate <=> 1-(5'-Phosphoribosyl)-5-amino-4-(N-succinocarboxamide)-imidazole. ATP + 1-(5-Phospho-D-ribosyl)-5-amino-4-imidazolecarboxylate + L-Aspartate <=> ADP + Orthophosphate + 1-(5'-Phosphoribosyl)-5-amino-4-(N-succinocarboxamide)-imidazole (R04591, EC 6.3.2.6). Catalysed by phosphoribosylaminoimidazole-succinocarboxamide synthase: LMRG_02499.
- 1-(5'-Phosphoribosyl)-5-amino-4-(N-succinocarboxamide)-imidazole <=> 1-(5'-Phosphoribosyl)-5-amino-4-imidazolecarboxamide. 1-(5'-Phosphoribosyl)-5-amino-4-(N-succinocarboxamide)-imidazole <=> Fumarate + 1-(5'-Phosphoribosyl)-5-amino-4-imidazolecarboxamide (R04559, EC 4.3.2.2). Catalysed by adenylosuccinate lyase: LMRG_02498.
- 1-(5'-Phosphoribosyl)-5-amino-4-imidazolecarboxamide <=> 1-(5'-Phosphoribosyl)-5-formamido-4-imidazolecarboxamide. 10-Formyltetrahydrofolate + 1-(5'-Phosphoribosyl)-5-amino-4-imidazolecarboxamide <=> Tetrahydrofolate + 1-(5'-Phosphoribosyl)-5-formamido-4-imidazolecarboxamide (R04560, EC 2.1.2.3). Catalysed by phosphoribosylaminoimidazolecarboxamide formyltransferase / IMP cyclohydrolase: LMRG_02506.
- N6-Acetyl-LL-2,6-diaminoheptanedioate <=> N-Acetyl-L-2-amino-6-oxopimelate. N6-Acetyl-LL-2,6-diaminoheptanedioate + 2-Oxoglutarate <=> N-Acetyl-L-2-amino-6-oxopimelate + L-Glutamate (R04467, EC 2.6.1.-). Catalysed by aminotransferase: LMRG_02106.
- 2-Octaprenyl-6-methoxy-1,4-benzoquinone <=> 2-Octaprenyl-3-methyl-6-methoxy-1,4-benzoquinone. 2-Octaprenyl-6-methoxy-1,4-benzoquinone + S-Adenosyl-L-methionine <=> 2-Octaprenyl-3-methyl-6-methoxy-1,4-benzoquinone + S-Adenosyl-L-homocysteine (R04990). Catalysed by demethylmenaquinone methyltransferase / 2-methoxy-6-polyprenyl-1,4-benzoquinol methylase: LMRG_01078.
- Links Sinigrin and Sinigrin-6-phosphate. Sinigrin + Protein N(pi)-phospho-L-histidine <=> Sinigrin-6-phosphate + Protein histidine (R13791, EC 2.7.1.-). Catalysed by beta-glucoside PTS system EIICBA component: LMRG_00426, LMRG_00496, LMRG_01910, LMRG_01923, LMRG_02456.
- UDP-glucose <=> D-Glucose 1-phosphate. UTP + D-Glucose 1-phosphate <=> Diphosphate + UDP-glucose (R00289, EC 2.7.7.9). Catalysed by UTP--glucose-1-phosphate uridylyltransferase: LMRG_00540.
- D-Fructose <=> D-Fructose 6-phosphate. ATP + D-Fructose <=> ADP + D-Fructose 6-phosphate (R00760, EC 2.7.1.4). Catalysed by fructokinase: LMRG_02784.
- Sucrose <=> D-Fructose. Sucrose + H2O <=> D-Fructose + D-Glucose (R00801, EC 3.2.1.20). Catalysed by alpha-glucosidase: LMRG_02748.
- (S)-3-Methyl-2-oxopentanoic acid + Enzyme N6-(lipoyl)lysine <=> [Dihydrolipoyllysine-residue (2-methylpropanoyl)transferase] S-(2-methylbutanoyl)dihydrolipoyllysine + CO2 (R04225, EC 1.2.4.4). Catalysed by 2-oxoisovalerate dehydrogenase E1 component subunit alpha: LMRG_00822; 2-oxoisovalerate dehydrogenase E1 component subunit beta: LMRG_00823.
- Enzyme N6-(dihydrolipoyl)lysine + NAD+ <=> Enzyme N6-(lipoyl)lysine + NADH + H+ (R07618, EC 1.8.1.4). Catalysed by dihydrolipoyl dehydrogenase: LMRG_00517, LMRG_00821.
- Sinigrin-6-phosphate + H2O <=> Allyl isothiocyanate + Sulfate + D-Glucose 6-phosphate (R13792, EC 3.2.1.86). Catalysed by 6-phospho-beta-glucosidase: LMRG_00012, LMRG_00256, LMRG_00427, LMRG_01924, LMRG_01934, LMRG_02017, LMRG_02447, LMRG_02605, LMRG_02648.

Other genes on the map
- LMRG_01014: pyruvate, phosphate dikinase [K01006; EC 2.7.9.1]
- LMRG_00956: fatty acid/phospholipid synthesis protein PlsX [K03621; EC 2.3.1.274]

Name of this pathway: Biosynthesis of secondary metabolites - Listeria monocytogenes 10403S (serotype 1/2a)
KEGG pathway lmt01110

Modules complete in this genome
- Valine/isoleucine biosynthesis, pyruvate => valine / 2-oxobutanoate => isoleucine (M00019)
- Cysteine biosynthesis, serine => cysteine (M00021)
- Shikimate pathway, phosphoenolpyruvate + erythrose-4P => chorismate (M00022)
- Tryptophan biosynthesis, chorismate => tryptophan (M00023)
- C10-C20 isoprenoid biosynthesis, bacteria (M00364)
- Histidine biosynthesis, PRPP => histidine (M00026)
- Menaquinone biosynthesis, chorismate (+ polyprenyl-PP) => menaquinol (M00116)
- Pantothenate biosynthesis, valine/L-aspartate => pantothenate (M00119)
- Threonine biosynthesis, aspartate => homoserine => threonine (M00018)
- C5 isoprenoid biosynthesis, non-mevalonate pathway (M00096)
- Leucine biosynthesis, 2-oxoisovalerate => 2-oxoisocaproate (M00432)
- dTDP-L-Rha biosynthesis, Glc-1P => dTDP-L-Rha (M00793)

Related pathways
- Glycolysis / Gluconeogenesis; Citrate cycle (TCA cycle); Pentose phosphate pathway; Ubiquinone and other terpenoid-quinone biosynthesis; Arginine biosynthesis; Purine metabolism; Alanine, aspartate and glutamate metabolism; Glycine, serine and threonine metabolism; Monobactam biosynthesis; Cysteine and methionine metabolism; Valine, leucine and isoleucine degradation; Valine, leucine and isoleucine biosynthesis; Lysine biosynthesis; Carbapenem biosynthesis; Histidine metabolism; Tryptophan metabolism; Phenylalanine, tyrosine and tryptophan biosynthesis; Novobiocin biosynthesis; Cyanoamino acid metabolism; Starch and sucrose metabolism; Streptomycin biosynthesis; Polyketide sugar unit biosynthesis; Acarbose and validamycin biosynthesis; Glycerophospholipid metabolism; Glyoxylate and dicarboxylate metabolism; Butanoate metabolism; Riboflavin metabolism; Pantothenate and CoA biosynthesis; Porphyrin metabolism; Terpenoid backbone biosynthesis; Carotenoid biosynthesis; Biosynthesis of various plant secondary metabolites
